One subsystem of AGORA2 Escherichia coli KTE195, a genome-scale metabolic model of Escherichia coli KTE195, version 2.01: 21 reactions and 24 genes.

1. Lysine biosynthesis AAA pathway 2/AcetylCoA to Lysine
   N2-Acetyl-L-aminoadipyl-delta-phosphate + NADPH => N2-Acetyl-L-aminoadipate semialdehyde + NADP+ + phosphate  (cytosol)
   Genes: WP_001289180.1 or WP_000799949.1 or A151_RS01440
   MetaNetX MNXR22677

2. N2-(D-1-carboxylethyl)-L-lysine:NADP+ oxidoreductase (L-lysine-forming)
   H2O + Lysopine + NADP+ <=> H+ + L-lysine + NADPH + Pyruvate  (cytosol)
   Genes: WP_001298540.1 or A151_RS18205

3. Lysine 2,3-aminomutase (EC 5.4.3.2)
   L-lysine <=> (3S)-3,6-Diaminohexanoate  (cytosol)
   Genes: A151_RS21610
   MetaNetX MNXR3345

4. lysine decarboxylase, EC 4.1.1.18
   H+ + L-lysine => 1,5-Diaminopentane + CO2  (cytosol)
   Genes: (WP_001295380.1 or WP_000978665.1) or A151_RS21855 or A151_RS19120
   MetaNetX MNXR3346

5. Cadaverine aminotranferase
   1,5-Diaminopentane + 2-Oxoglutarate => L-glutamate + H2O + H+ + Piperideine  (cytosol)

6. 5-aminopentanoate:2-oxoglutarate aminotransferase, EC 2.6.1.48
   5-Aminopentanoate + 2-Oxoglutarate <=> L-glutamate + 5-Oxopentanoate  (cytosol)
   MetaNetX MNXR30727

7. succinyldiaminopimelate transaminase, EC 2.6.1.17
   2-Oxoglutarate + N-Succinyl-LL-2,6-diaminoheptanedioate <=> L-glutamate + N-Succinyl-2-L-amino-6-oxoheptanedioate  (cytosol)
   Genes: 1181741.3.4063_8.peg
   MetaNetX MNXR32377

8. glutarate-semialdehyde:NAD+ oxidoreductase, EC 1.2.1.20
   H2O + NAD+ + 5-Oxopentanoate <=> Glutarate + 2 H+ + NADH  (cytosol)
   MetaNetX MNXR4009

9. glutaryl-CoA synthetase, EC 6.2.1.6
   ATP + CoA + Glutarate => ADP + glutaryl-CoA(5-) + phosphate  (cytosol)

10. Piperideine dehydrogenase, EC 1.5.1
   2 H2O + NAD+ + Piperideine => 5-Aminopentanoate + H+ + NADH  (cytosol)

11. Lysine racemase
   L-lysine <=> D-lysine  (cytosol)
   Genes: A151_RS23410 or A151_RS08030

12. D-2,6-Diaminohexanoic acid 5,6-aminomutase
   D-lysine <=> 2,5-Diaminohexanoate  (cytosol)
   Genes: WP_000045295.1

13. 4-hydroxy-tetrahydrodipicolinate synthase
   L-Aspartate 4-semialdehyde + Pyruvate <=> 4-hydroxy-tetrahydrodipicolinate + H2O + H+  (cytosol)
   Genes: 1181741.3.2823.peg or 1181741.3.843.peg

14. 4-hydroxy-tetrahydrodipicolinate reductase
   4-hydroxy-tetrahydrodipicolinate + H+ + NADH <=> H2O + NAD+ + 2,3,4,5-Tetrahydrodipicolinate  (cytosol)
   Genes: 1181741.3.173.peg

15. tetrahydrodipicolinate succinylase, EC 2.3.1.117
   H2O + Succinyl-CoA + 2,3,4,5-Tetrahydrodipicolinate => CoA + N-Succinyl-2-L-amino-6-oxoheptanedioate  (cytosol)
   Genes: 1181741.3.316.peg
   MetaNetX MNXR5036

16. N-acetyl-L,L-diaminopimelate deacetylase, EC 3.5.1.47
   H2O + N6-Acetyl-LL-2,6-diaminoheptanedioate <=> LL-2,6-Diaminoheptanedioate + Acetate  (cytosol)
   Genes: 1181741.3.4620_17.peg
   MetaNetX MNXR6536

17. diaminopimelate epimerase, EC 5.1.1.7
   LL-2,6-Diaminoheptanedioate <=> meso-2,6-Diaminoheptanedioate  (cytosol)
   Genes: A151_RS23685 or WP_001160654.1
   MetaNetX MNXR1432

18. diaminopimelate decarboxylase, EC 4.1.1.20
   meso-2,6-Diaminoheptanedioate + H+ => CO2 + L-lysine  (cytosol)
   Genes: 1181741.3.2519_21.peg
   MetaNetX MNXR1430

19. HMR 6975, EC 2.1.1.43
   S-Adenosyl-L-methionine + Peptidyl-L-lysine => Protein N6-Methyl-L-Lysine + S-Adenosyl-L-homocysteine  (cytosol)
   Genes: A151_RS08555
   Rhea 51739; KEGG R03875

20. S-Adenosyl-L-Methionine:Cytochrome-C-L-Lysine N6-Methyltransferase, EC 2.1.1.43
   Protein N6-Methyl-L-Lysine + S-Adenosyl-L-methionine => Protein N6,N6-dimethyl-L-lysine + S-Adenosyl-L-homocysteine  (cytosol)
   Genes: A151_RS08555
   Rhea 54199; KEGG R04866

21. succinyl-diaminopimelate desuccinylase, EC 3.5.1.18
   H2O + N-Succinyl-LL-2,6-diaminoheptanedioate => LL-2,6-Diaminoheptanedioate + Succinate  (cytosol)
   Genes: 1181741.3.2816.peg
   MetaNetX MNXR4792

Subsystem: Lysine metabolism